SRR9220559.asm1 (Gibbons-Lab/2021_microbiome_course_data): Oxidative Phosphorylation
Organism: an organism or community that the file does not name
60 reactions and 116 genes.
The model file names no subsystems; reactions are grouped by the subsystem or pathway that their identifiers have in BiGG, VMH, KEGG or MetaCyc, so a group may be only a fragment of its pathway.

1. ATP synthase (four protons for one ATP) (periplasm), EC 3.6.3.14
   ADP [cytosol] + 4 H+ [periplasm] + Phosphate [cytosol] <=> ATP [cytosol] + H2O [cytosol] + 3 H+ [cytosol]
   Genes: (k141_50_10 and k141_50_11 and k141_50_12 and k141_50_13 and k141_50_14 and k141_50_15 and k141_50_16 and k141_50_9) or (k141_50_10 and k141_50_11 and k141_50_12 and k141_50_13 and k141_50_14 and k141_50_15 and k141_50_16 and k141_50_8 and k141_50_9)

2. Calcium transport via ABC system, EC 3.6.3.8
   ATP [cytosol] + Calcium [extracellular space] + H2O [cytosol] => ADP [cytosol] + Calcium [cytosol] + H+ [cytosol] + Phosphate [cytosol]
   Genes: k141_227_109

3. CYO1b
   2 Ferrocytochrome c C42H53FeN8O6S2 + 0.5 O2 => 2 Ferricytochrome c C42H52FeN8O6S2 + H2O  (cytosol)
   Genes: k141_40_57 and k141_40_58

4. Cytochrome oxidase bd (ubiquinol-8: 2 protons)
   2 H+ [cytosol] + 0.5 O2 [cytosol] + Ubiquinol-8 [cytosol] => H2O [cytosol] + 2 H+ [extracellular space] + Ubiquinone-8 [cytosol]
   Genes: k141_70_29 or (k141_38_22 and k141_70_29) or (k141_18_69 and k141_40_55 and k141_40_56 and k141_40_57 and k141_40_58 and k141_40_59 and k141_70_29) or (k141_40_55 and k141_40_56 and k141_40_57 and k141_40_58 and k141_40_59 and k141_70_28 and k141_70_29)

5. Cytochrome oxidase bd (ubiquinol-8: 2 protons) (periplasm)
   2 H+ [cytosol] + 0.5 O2 [cytosol] + Ubiquinol-8 [cytosol] => H2O [cytosol] + 2 H+ [periplasm] + Ubiquinone-8 [cytosol]
   Genes: (k141_18_69 and k141_18_70) or (k141_70_28 and k141_70_29) or (k141_70_28 and k141_70_29 and k141_70_30)

6. Cytochrome oxidase bo3 (ubiquinol-8: 4 protons) (periplasm)
   4 H+ [cytosol] + 0.5 O2 [cytosol] + Ubiquinol-8 [cytosol] => H2O [cytosol] + 4 H+ [periplasm] + Ubiquinone-8 [cytosol]
   Genes: k141_40_56 and k141_40_57 and k141_40_58 and k141_40_59

7. Cytochrome c oxidase aa3  2 protons1 electron    periplasm
   2 Ferrocytochrome c C42H53FeN8O6S2 [cytosol] + 2 H+ [cytosol] + 0.5 O2 [cytosol] => 2 Ferricytochrome c C42H52FeN8O6S2 [cytosol] + H2O [cytosol] + 2 H+ [periplasm]
   Genes: k141_40_57 and k141_40_58

8. Formate dehydrogenase (quinone-8) (periplasm)
   Formate [periplasm] + 2 H+ [cytosol] + Ubiquinone-8 [cytosol] => CO2 [periplasm] + H+ [periplasm] + Ubiquinol-8 [cytosol]
   Genes: (k141_137_75 and k141_137_76) or (k141_102_18 and k141_102_19 and k141_102_20) or (k141_102_20 and k141_137_75 and k141_137_76) or (k141_137_74 and k141_137_75 and k141_137_76)

9. Formate dehydrogenase (quinone-8) (periplasm), EC 1.2.2.1
   Formate [periplasm] + 2 H+ [cytosol] + Ubiquinone-8 [cytosol] => CO2 [cytosol] + H+ [periplasm] + Ubiquinol-8 [cytosol]
   Genes: (k141_102_18 and k141_102_19 and k141_102_20) or (k141_137_74 and k141_137_75 and k141_137_76)

10. Glycerol-3-phosphate dehydrogenase (ubiquinone-8)
   Glycerol 3-phosphate + Ubiquinone-8 => Dihydroxyacetone phosphate + Ubiquinol-8  (cytosol)
   Genes: k141_43_87 or (k141_127_32 and k141_127_33) or (k141_127_32 and k141_127_33 and k141_127_34)

11. Glucose dehydrogenase (ubiquinone-8 as acceptor) (periplasm)
   D-Glucose [periplasm] + H2O [periplasm] + Ubiquinone-8 [cytosol] => D-Gluconate [periplasm] + H+ [periplasm] + Ubiquinol-8 [cytosol]
   Genes: k141_177_33 or k141_32_16

12. Hydrogenase (ubiquinone-8: 2 protons) (periplasm)
   Hydrogen [cytosol] + 2 H+ [cytosol] + Ubiquinone-8 [cytosol] => 2 H+ [periplasm] + Ubiquinol-8 [cytosol]
   Genes: (k141_18_63 and k141_18_64) or (k141_46_67 and k141_46_70) or (k141_18_63 and k141_18_64 and k141_18_65) or (k141_46_67 and k141_46_68 and k141_46_69 and k141_46_70) or (k141_41_85 and k141_41_86 and k141_41_87 and k141_41_88 and k141_41_89 and k141_41_90) or (k141_41_85 and k141_41_86 and k141_41_88 and k141_41_89 and k141_41_90 and k141_99_6)

13. D-lactate dehydrogenase
   D-Lactate + Ubiquinone-8 => Pyruvate + Ubiquinol-8  (cytosol)
   Genes: k141_127_140 or (k141_46_92 and k141_46_93 and k141_46_94)

14. Pyruvate oxidase
   H2O + Pyruvate + Ubiquinone-8 => Acetate + CO2 + Ubiquinol-8  (cytosol)
   Genes: k141_38_37

15. L-Lactate dehydrogenase (ubiquinone), EC 1.1.2.3
   L-Lactate + Ubiquinone-8 => Pyruvate + Ubiquinol-8  (cytosol)
   Genes: k141_145_14 or (k141_162_2 and k141_162_3 and k141_162_4)

16. NADH dehydrogenase (ubiquinone-8 & 3 protons) (periplasm), EC 1.6.5.3
   4 H+ [cytosol] + Nicotinamide adenine dinucleotide - reduced [cytosol] + Ubiquinone-8 [cytosol] => 3 H+ [periplasm] + Nicotinamide adenine dinucleotide [cytosol] + Ubiquinol-8 [cytosol]
   Genes: (k141_49_10 and k141_49_11 and k141_49_12 and k141_49_14 and k141_49_15 and k141_49_16 and k141_49_17 and k141_49_18 and k141_49_7 and k141_49_8 and k141_49_9) or (k141_49_10 and k141_49_11 and k141_49_12 and k141_49_13 and k141_49_14 and k141_49_15 and k141_49_16 and k141_49_17 and k141_49_18 and k141_49_6 and k141_49_7 and k141_49_8 and k141_49_9)

17. NADH dehydrogenase (ubiquinone-8 )
   H+ + Nicotinamide adenine dinucleotide - reduced + Ubiquinone-8 => Nicotinamide adenine dinucleotide + Ubiquinol-8  (cytosol)
   Genes: k141_145_120 or k141_229_99 or k141_32_90 or k141_38_8 or k141_49_6 or k141_87_69 or (k141_137_6 and k141_49_10 and k141_49_11 and k141_49_12 and k141_49_13 and k141_49_14 and k141_49_15 and k141_49_16 and k141_49_17 and k141_49_18 and k141_49_6 and k141_49_7 and k141_49_8 and k141_49_9) or (k141_229_99 and k141_49_10 and k141_49_11 and k141_49_12 and k141_49_13 and k141_49_14 and k141_49_15 and k141_49_16 and k141_49_17 and k141_49_18 and k141_49_6 and k141_49_7 and k141_49_8 and k141_49_9)

18. NADPH Quinone Reductase (Ubiquinone-8)
   H+ + Nicotinamide adenine dinucleotide phosphate - reduced + Ubiquinone-8 => Nicotinamide adenine dinucleotide phosphate + Ubiquinol-8  (cytosol)
   Genes: k141_180_44 or k141_38_8 or k141_46_38

19. NAD transhydrogenase, EC 1.6.1.1, 1.6.1.2, 1.6.1.3
   Nicotinamide adenine dinucleotide + Nicotinamide adenine dinucleotide phosphate - reduced => Nicotinamide adenine dinucleotide - reduced + Nicotinamide adenine dinucleotide phosphate  (cytosol)
   Genes: k141_137_6 or k141_207_59 or (k141_207_58 and k141_207_59)

20. Nitrate reductase (Ubiquinol-8)
   2 H+ [cytosol] + Nitrate [cytosol] + Ubiquinol-8 [cytosol] => H2O [cytosol] + 2 H+ [extracellular space] + Nitrite [cytosol] + Ubiquinone-8 [cytosol]
   Genes: k141_229_4 or (k141_102_29 and k141_102_31 and k141_229_4)

21. Nitrite Reductase (NADH), EC 1.7.1.15, 1.7.1.4
   5 H+ + 3 Nicotinamide adenine dinucleotide - reduced + Nitrite => 2 H2O + 3 Nicotinamide adenine dinucleotide + Ammonium  (cytosol)
   Genes: k141_43_28 or (k141_43_28 and k141_43_29)

22. Nitrate reductase (Ubiquinol-8) (periplasm)
   2 H+ [cytosol] + Nitrate [cytosol] + Ubiquinol-8 [cytosol] => H2O [cytosol] + 2 H+ [periplasm] + Nitrite [cytosol] + Ubiquinone-8 [cytosol]
   Genes: (k141_102_29 and k141_102_30 and k141_102_31 and k141_229_4) or (k141_229_1 and k141_229_2 and k141_229_3 and k141_229_4)

23. Polyphosphate kinase
   ATP + Phosphate => ADP + Diphosphate  (cytosol)
   Genes: k141_99_20

24. Polyphosphate kinase
   ATP + Diphosphate => ADP + Inorganic triphosphate  (cytosol)
   Genes: k141_99_20

25. Quinol monooxygenase (Ubiquinol-8)
   2 O2 + Ubiquinol-8 => 2 H+ + 2 Superoxide anion + Ubiquinone-8  (cytosol)
   Genes: k141_46_37

26. Succinate dehyrdogenase
   Flavin adenine dinucleotide reduced + Ubiquinone-8 => Flavin adenine dinucleotide oxidized + Ubiquinol-8  (cytosol)
   Genes: k141_32_94 or (k141_70_17 and k141_70_18 and k141_70_19 and k141_70_20)

27. Succinate dehydrogenase (irreversible)
   Ubiquinone-8 + Succinate => Fumarate + Ubiquinol-8  (cytosol)
   Genes: (k141_70_19 and k141_70_20) or (k141_70_17 and k141_70_19 and k141_70_20) or (k141_70_17 and k141_70_18 and k141_70_19 and k141_70_20)

28. Tetrathionate Dehydrogenase ubiquinone 8  periplasm
   Ubiquinol-8 [cytosol] + Tetrathionate [periplasm] => 2 H+ [periplasm] + Ubiquinone-8 [cytosol] + 2 Thiosulfate [periplasm]
   Genes: k141_180_66

29. Thiosulfate Dehydrogenase menaquinone 8  periplasm
   2 H+ [periplasm] + Menaquinol 8 [cytosol] + Thiosulfate [periplasm] => Hydrogen sulfide [periplasm] + 2 H+ [cytosol] + Menaquinone 8 [cytosol] + Sulfite [periplasm]
   Genes: k141_180_66 and k141_38_15

30. Formate Dehydrogenase (menaquinone-8) (periplasm)
   Formate [periplasm] + 2 H+ [cytosol] + Menaquinone 8 [cytosol] => CO2 [periplasm] + H+ [periplasm] + Menaquinol 8 [cytosol]
   Genes: (k141_137_75 and k141_137_76) or (k141_102_18 and k141_102_19 and k141_102_20) or (k141_102_20 and k141_137_75 and k141_137_76) or (k141_137_74 and k141_137_75 and k141_137_76)

31. Cytochrome oxidase bd (menaquinol-8: 2 protons) (periplasm)
   2 H+ [cytosol] + Menaquinol 8 [cytosol] + 0.5 O2 [cytosol] => H2O [cytosol] + 2 H+ [periplasm] + Menaquinone 8 [cytosol]
   Genes: (k141_18_69 and k141_18_70) or (k141_70_28 and k141_70_29) or (k141_38_22 and k141_38_23 and k141_70_28 and k141_70_29)

32. Formate Dehydrogenase (menaquinone-8) (periplasm), EC 1.2.2.1
   Formate [periplasm] + 2 H+ [cytosol] + Menaquinone 8 [cytosol] => CO2 [cytosol] + H+ [periplasm] + Menaquinol 8 [cytosol]
   Genes: (k141_102_18 and k141_102_19 and k141_102_20) or (k141_137_74 and k141_137_75 and k141_137_76)

33. Dimethyl sulfoxide reductase (Menaquinol 8) (periplasm)
   Dimethyl sulfoxide [periplasm] + Menaquinol 8 [cytosol] => Dimethyl sulfide [periplasm] + H2O [periplasm] + Menaquinone 8 [cytosol]
   Genes: k141_111_89 or k141_38_14 or (k141_111_88 and k141_111_89) or (k141_38_14 and k141_38_15) or (k141_38_13 and k141_38_14 and k141_38_15) or (k141_207_43 and k141_207_44 and k141_207_46 and k141_38_14)

34. Glycerol-3-phosphate dehydrogenase (menaquinone-8)
   Glycerol 3-phosphate + Menaquinone 8 => Dihydroxyacetone phosphate + Menaquinol 8  (cytosol)
   Genes: k141_43_87 or (k141_127_32 and k141_127_33) or (k141_127_32 and k141_127_33 and k141_127_34)

35. Nitrate reductase (Menaquinol-8)
   2 H+ [cytosol] + Menaquinol 8 [cytosol] + Nitrate [cytosol] => H2O [cytosol] + 2 H+ [extracellular space] + Menaquinone 8 [cytosol] + Nitrite [cytosol]
   Genes: k141_102_29 and k141_102_31 and k141_229_4

36. Hydrogenase (menaquinone8: 2 protons) (periplasm)
   Hydrogen [cytosol] + 2 H+ [cytosol] + Menaquinone 8 [cytosol] => 2 H+ [periplasm] + Menaquinol 8 [cytosol]
   Genes: (k141_18_63 and k141_18_64) or (k141_46_67 and k141_46_70) or (k141_18_63 and k141_18_64 and k141_18_65) or (k141_46_67 and k141_46_68 and k141_46_69 and k141_46_70)

37. Nitrate reductase (Menaquinol-8) (periplasm)
   2 H+ [cytosol] + Menaquinol 8 [cytosol] + Nitrate [cytosol] => H2O [cytosol] + 2 H+ [periplasm] + Menaquinone 8 [cytosol] + Nitrite [cytosol]
   Genes: (k141_229_3 and k141_229_4) or (k141_229_1 and k141_229_3 and k141_229_4) or (k141_102_29 and k141_102_30 and k141_102_31 and k141_229_4) or (k141_229_1 and k141_229_2 and k141_229_3 and k141_229_4)

38. L-Lactate dehydrogenase (menaquinone), EC 1.1.2.3
   L-Lactate + Menaquinone 8 => Menaquinol 8 + Pyruvate  (cytosol)
   Genes: k141_145_14 or (k141_162_2 and k141_162_3 and k141_162_4)

39. Quinol monooxygenase (menaquinol 8)
   Menaquinol 8 + 2 O2 => 2 H+ + Menaquinone 8 + 2 Superoxide anion  (cytosol)
   Genes: k141_46_37

40. NADH dehydrogenase (menaquinone-8 & 0 protons)
   H+ + Menaquinone 8 + Nicotinamide adenine dinucleotide - reduced => Menaquinol 8 + Nicotinamide adenine dinucleotide  (cytosol)
   Genes: k141_145_120 or k141_229_99 or k141_32_90 or k141_87_69 or (k141_41_85 and k141_49_10 and k141_49_13 and k141_49_14 and k141_49_16 and k141_49_17 and k141_49_6 and k141_49_7 and k141_49_8 and k141_49_9) or (k141_137_6 and k141_49_10 and k141_49_11 and k141_49_12 and k141_49_13 and k141_49_14 and k141_49_15 and k141_49_16 and k141_49_17 and k141_49_18 and k141_49_6 and k141_49_7 and k141_49_8 and k141_49_9) or (k141_229_99 and k141_49_10 and k141_49_11 and k141_49_12 and k141_49_13 and k141_49_14 and k141_49_15 and k141_49_16 and k141_49_17 and k141_49_18 and k141_49_6 and k141_49_7 and k141_49_8 and k141_49_9)

41. Tetrathionate Dehydrogenase menaquinone 8  periplasm
   Menaquinol 8 [cytosol] + Tetrathionate [periplasm] => 2 H+ [periplasm] + Menaquinone 8 [cytosol] + 2 Thiosulfate [periplasm]
   Genes: k141_180_66

42. NADH dehydrogenase (menaquinone-8 & 3 protons) (periplasm), EC 1.6.5.3
   4 H+ [cytosol] + Menaquinone 8 [cytosol] + Nicotinamide adenine dinucleotide - reduced [cytosol] => 3 H+ [periplasm] + Menaquinol 8 [cytosol] + Nicotinamide adenine dinucleotide [cytosol]
   Genes: (k141_49_10 and k141_49_11 and k141_49_12 and k141_49_14 and k141_49_15 and k141_49_16 and k141_49_17 and k141_49_18 and k141_49_7 and k141_49_8 and k141_49_9) or (k141_49_10 and k141_49_11 and k141_49_12 and k141_49_13 and k141_49_14 and k141_49_15 and k141_49_16 and k141_49_17 and k141_49_18 and k141_49_6 and k141_49_7 and k141_49_8 and k141_49_9)

43. Trimethylamine N-oxide reductase (menaquinol 8) (periplasm)
   H+ [periplasm] + Menaquinol 8 [cytosol] + Trimethylamine N-oxide [periplasm] => H2O [periplasm] + Menaquinone 8 [cytosol] + Trimethylamine [periplasm]
   Genes: k141_111_89 or (k141_111_88 and k141_111_89) or (k141_87_61 and k141_87_62)

44. NADPH Quinone Reductase (Menaquinone-8)
   H+ + Menaquinone 8 + Nicotinamide adenine dinucleotide phosphate - reduced => Menaquinol 8 + Nicotinamide adenine dinucleotide phosphate  (cytosol)
   Genes: k141_46_38 or k141_87_69 or (k141_30_43 and k141_49_13)

45. Thiosulfate Dehydrogenase Demethylmenaquinol 8  periplasm
   2-Demethylmenaquinol 8 [cytosol] + 2 H+ [periplasm] + Thiosulfate [periplasm] => 2-Demethylmenaquinone 8 [cytosol] + Hydrogen sulfide [periplasm] + 2 H+ [cytosol] + Sulfite [periplasm]
   Genes: k141_180_66 and k141_38_15

46. Glycerol-3-phosphate dehydrogenase (demethylmenaquinone-8), EC 1.1.99.5
   2-Demethylmenaquinone 8 + Glycerol 3-phosphate => 2-Demethylmenaquinol 8 + Dihydroxyacetone phosphate  (cytosol)
   Genes: (k141_127_32 and k141_127_33) or (k141_127_32 and k141_127_33 and k141_127_34)

47. Dimethyl sulfoxide reductase (Demethylmenaquinol 8) (periplasm)
   2-Demethylmenaquinol 8 [cytosol] + Dimethyl sulfoxide [periplasm] => 2-Demethylmenaquinone 8 [cytosol] + Dimethyl sulfide [periplasm] + H2O [periplasm]
   Genes: k141_111_89 or k141_38_14 or (k141_111_88 and k141_111_89) or (k141_38_14 and k141_38_15) or (k141_38_13 and k141_38_14 and k141_38_15)

48. Hydrogenase (Demethylmenaquinone-8: 2 protons) (periplasm), EC 1.18.99.1
   2-Demethylmenaquinone 8 [cytosol] + Hydrogen [cytosol] + 2 H+ [cytosol] => 2-Demethylmenaquinol 8 [cytosol] + 2 H+ [periplasm]
   Genes: (k141_18_63 and k141_18_64) or (k141_46_67 and k141_46_70) or (k141_18_63 and k141_18_64 and k141_18_65) or (k141_46_67 and k141_46_68 and k141_46_69 and k141_46_70)

49. Tetrathionate Dehydrogenase Demethylmenaquinol 8 periplasm
   2-Demethylmenaquinol 8 [cytosol] + Tetrathionate [periplasm] => 2-Demethylmenaquinone 8 [cytosol] + 2 H+ [periplasm] + 2 Thiosulfate [periplasm]
   Genes: k141_180_66

50. NADH dehydrogenase (demethylmenaquinone-8 & 3 protons) (periplasm), EC 1.6.5.3
   2-Demethylmenaquinone 8 [cytosol] + 4 H+ [cytosol] + Nicotinamide adenine dinucleotide - reduced [cytosol] => 2-Demethylmenaquinol 8 [cytosol] + 3 H+ [periplasm] + Nicotinamide adenine dinucleotide [cytosol]
   Genes: (k141_49_10 and k141_49_11 and k141_49_12 and k141_49_14 and k141_49_15 and k141_49_16 and k141_49_17 and k141_49_18 and k141_49_7 and k141_49_8 and k141_49_9) or (k141_49_10 and k141_49_11 and k141_49_12 and k141_49_13 and k141_49_14 and k141_49_15 and k141_49_16 and k141_49_17 and k141_49_18 and k141_49_6 and k141_49_7 and k141_49_8 and k141_49_9)

51. Trimethylamine N-oxide reductase (demethylmenaquinol 8) (periplasm)
   2-Demethylmenaquinol 8 [cytosol] + H+ [periplasm] + Trimethylamine N-oxide [periplasm] => 2-Demethylmenaquinone 8 [cytosol] + H2O [periplasm] + Trimethylamine [periplasm]
   Genes: k141_111_89 or (k141_111_88 and k141_111_89) or (k141_87_61 and k141_87_62)

52. NADH dehydrogenase (demethylmenaquinone-8 & 0 protons)
   2-Demethylmenaquinone 8 + H+ + Nicotinamide adenine dinucleotide - reduced => 2-Demethylmenaquinol 8 + Nicotinamide adenine dinucleotide  (cytosol)
   Genes: k141_145_120 or k141_229_99 or k141_32_90 or k141_87_69 or (k141_41_85 and k141_49_10 and k141_49_13 and k141_49_14 and k141_49_16 and k141_49_17 and k141_49_6 and k141_49_7 and k141_49_8 and k141_49_9) or (k141_137_6 and k141_49_10 and k141_49_11 and k141_49_12 and k141_49_13 and k141_49_14 and k141_49_15 and k141_49_16 and k141_49_17 and k141_49_18 and k141_49_6 and k141_49_7 and k141_49_8 and k141_49_9) or (k141_229_99 and k141_49_10 and k141_49_11 and k141_49_12 and k141_49_13 and k141_49_14 and k141_49_15 and k141_49_16 and k141_49_17 and k141_49_18 and k141_49_6 and k141_49_7 and k141_49_8 and k141_49_9)

53. NADPH Quinone Reductase (2-Demethylmenaquinone-8)
   2-Demethylmenaquinone 8 + H+ + Nicotinamide adenine dinucleotide phosphate - reduced => 2-Demethylmenaquinol 8 + Nicotinamide adenine dinucleotide phosphate  (cytosol)
   Genes: k141_46_38

54. Thiosulfate Dehydrogenase ubiquinone 8  periplasm
   2 H+ [periplasm] + Ubiquinol-8 [cytosol] + Thiosulfate [periplasm] => Hydrogen sulfide [periplasm] + 2 H+ [cytosol] + Ubiquinone-8 [cytosol] + Sulfite [periplasm]
   Genes: k141_180_66 and k141_38_15

55. NAD(P) transhydrogenase, EC 1.6.1.1
   2 H+ [extracellular space] + Nicotinamide adenine dinucleotide - reduced [cytosol] + Nicotinamide adenine dinucleotide phosphate [cytosol] => 2 H+ [cytosol] + Nicotinamide adenine dinucleotide [cytosol] + Nicotinamide adenine dinucleotide phosphate - reduced [cytosol]
   Genes: k141_137_6

56. NAD(P) transhydrogenase (periplasm), EC 1.6.1.1
   2 H+ [periplasm] + Nicotinamide adenine dinucleotide - reduced [cytosol] + Nicotinamide adenine dinucleotide phosphate [cytosol] => 2 H+ [cytosol] + Nicotinamide adenine dinucleotide [cytosol] + Nicotinamide adenine dinucleotide phosphate - reduced [cytosol]
   Genes: k141_137_6 or (k141_207_58 and k141_207_59)

57. Thioredoxin reductase (NADPH), EC 1.6.4.5, 1.8.1.9
   H+ + Nicotinamide adenine dinucleotide phosphate - reduced + Oxidized thioredoxin => Nicotinamide adenine dinucleotide phosphate + Reduced thioredoxin  (cytosol)
   Genes: k141_144_26 or k141_154_16 or k141_38_21 or k141_40_118 or k141_86_19 or k141_99_104 or (k141_154_16 and k141_38_21) or (k141_154_16 and k141_86_19) or (k141_38_21 and k141_99_104)

58. Trithionate Reductase
   Ubiquinol-8 [cytosol] + Trithionate [extracellular space] => 4 H+ [cytosol] + Ubiquinone-8 [cytosol] + Sulfite [extracellular space] + Thiosulfate [extracellular space]
   Genes: k141_180_66

59. Crotonobetainyl-CoA: carnitine CoA transferase, EC 2.8.3.21
   L-Carnitine + Crotonobetainyl-CoA <=> L-Carnitinyl-CoA + Crotonobetaine  (cytosol)
   Genes: k141_32_98

60. Carnityl-CoA dehydratse, EC 4.2.1.149
   L-Carnitinyl-CoA <=> Crotonobetainyl-CoA + H2O  (cytosol)
   Genes: k141_32_100